iCTH775 (maranasgroup/iCTH669): Cysteine Metabolism
Organism: an organism or community that the file does not name
13 reactions and 17 genes.
The model file names no subsystems; reactions are grouped by the subsystem or pathway that their identifiers have in BiGG, VMH, KEGG or MetaCyc, so a group may be only a fragment of its pathway.

reaction | equation | compartment | EC | gene rule | PMID
ADSK: Adenylyl-sulfate kinase | APS_c + ATP_c => ADP_c + H plus c + 3 phosphoadenylylsulfate c | cytosol | 2.7.1.25 | CLO1313_RS00635_CDS_1 | -
MCLORi: 3-Mercaptolactate:NAD+ oxidoreductase irreversible | H plus c + Mercaptopyruvate_c + NADH_c => 3 Mercaptolactate c + NAD_c | cytosol | 1.1.1.27 | CLO1313_RS05890_CDS_1 or CLO1313_RS09495_CDS_1 | -
PAPSR: Phosphoadenylyl-sulfate reductase (thioredoxin) | 3 phosphoadenylylsulfate c + Reduced thioredoxin => H plus c + Adenosine 3 5 bisphosphate c + Sulfite_c + Oxidized thioredoxin | cytosol | 1.8.4.8 | CLO1313_RS00625_CDS_1 or CLO1313_RS00630_CDS_1 | -
BPNT: 3',5'-bisphosphate nucleotidase | H2O_c + Adenosine 3 5 bisphosphate c => AMP_c + Phosphate_c | cytosol | 2.7.1.25 | CLO1313_RS00635_CDS_1 | -
SERAT: Serine O-acetyltransferase | Acetyl CoA c + L Serine c => O Acetyl L serine c + CoA_c | cytosol | 2.3.1.30 | CLO1313_RS13840_CDS_1 | -
CYSS: Cysteine synthase | O Acetyl L serine c + H2S_c => Acetate_c + L Cysteine c | cytosol | 2.5.1.47, 2.5.1.65 | CLO1313_RS12835_CDS_1 or CLO1313_RS11805_CDS_1 or CLO1313_RS11850_CDS_1 or CLO1313_RS12845_CDS_1 | -
CYSDS: Cysteine Desulfhydrase | L Cysteine c + H2O_c => H2S_c + H plus c + NH3_c + Pyruvate_c | cytosol | 4.4.1.1, 4.4.1.8 | CLO1313_RS11800_CDS_1 or CLO1313_RS01965_CDS_1 or CLO1313_RS01970_CDS_1 | -
AMPTASECG: Alanyl aminopeptidase (cys-gly) | Cys Gly c + H2O_c <=> L Cysteine c + Glycine_c | cytosol | 3.4.11.1, 3.4.11.2, 3.4.11.23, 3.4.13.3 | CLO1313_RS03625_CDS_1 | -
SLCYSS: O-acetyl-L-serine sulfhydrylase | O Acetyl L serine c + H2S2O3_c => Acetate_c + H plus c + S sulfocysteine c | cytosol | 2.5.1.47, 2.5.1.48 | CLO1313_RS11800_CDS_1 or CLO1313_RS12835_CDS_1 or CLO1313_RS11850_CDS_1 or CLO1313_RS12845_CDS_1 or GenBank_Cys/Met_metabolism_pyridoxal__phosphate__dependent_protein | -
AHSERL4: Cysteine synthase Thiosulfate | O Acetyl L serine c + Reduced thioredoxin + H2S2O3_c => Acetate_c + L Cysteine c + H plus c + Sulfite_c + Oxidized thioredoxin | cytosol | 2.5.1.47, 2.5.1.49 | CLO1313_RS12835_CDS_1 or CLO1313_RS11805_CDS_1 or CLO1313_RS12845_CDS_1 or CLO1313_RS11850_CDS_1 | -
CTINBL: Cystathionine beta-lyase, cystine | L Cystine c + H2O_c => NH3_c + Pyruvate_c + Thiocysteine_c | cytosol | 4.4.1.1, 4.4.1.8 | CLO1313_RS11800_CDS_1 or CLO1313_RS01965_CDS_1 or CLO1313_RS01970_CDS_1 | -
CYSTA: Cysteine transaminase | L Glutamate c + Mercaptopyruvate_c => 2 Oxoglutarate c + L Cysteine c | cytosol | 2.6.1.1 | GenBank_aminotransferase_class_I_and_II_0580 or GenBank_aminotransferase_class_I_and_II_0755 | -
AATC: Aspartate aminotransferase, cysteate forming | L Cysteate c + 2 Oxoglutarate c <=> 3 Sulfopyruvate c + L Glutamate c | cytosol | 2.6.1.1 | GenBank_aminotransferase_class_I_and_II_0580 or GenBank_aminotransferase_class_I_and_II_0755 | -